Drug metabolism in Enterococcus faecalis T20
Subsystem of AGORA2 Enterococcus faecalis T20, a genome-scale metabolic model of Enterococcus faecalis T20, version 2.01. It holds 6 reactions and 7 genes.

reaction | equation | compartment | EC | gene rule | PMID
Alkaline Phosphatase (Fostamatinib) | O2 + R788 (Fostamatinib) -> Carbon dioxide + proton + hydrogenphosphate + R406 | cytosol | - | 1169285.3.2261.peg | -
Chloramphenicol Microbiota nitroreduction | Chloramphenicol + proton + Nicotinamide adenine dinucleotide phosphate - reduced <-> Water + Nicotinamide adenine dinucleotide phosphate + Nitrosochloramphenicol | cytosol | - | 1169285.3.341.peg | -
Clonazepam Microbiota nitroreduction | Clonazepam + 3 proton + 3 Nicotinamide adenine dinucleotide phosphate - reduced <-> 7-Aminoclonazepam + 2 Water + 3 Nicotinamide adenine dinucleotide phosphate | cytosol | - | 1169285.3.341.peg | -
Cytidine Deaminase (Gemcitabine) | Gemcitabine + Water + proton -> 2,2-Difluorodeoxyuridine + Ammonium | cytosol | - | 1169285.3.174.peg | -
Cytosine Deaminase (5-Fluorocytosine) | 5-Fluorocytosine + Water + proton -> 5-Fluorouracil + Ammonium | cytosol | - | 1169285.3.317.peg or 1169285.3.329.peg or 1169285.3.850.peg or 1169285.3.851.peg | -
Nitrazepam Microbiota nitroreduction | 3 proton + 3 Nicotinamide adenine dinucleotide phosphate - reduced + Nitrazepam, Benzalin, Neozepam <-> 7-Amino Nitrozepam + 2 Water + 3 Nicotinamide adenine dinucleotide phosphate | cytosol | - | 1169285.3.341.peg | -